A KEGG organism pathway
Organism: Mycobacterium tuberculosis variant microti (Prokaryotes > Bacteria > Actinomycetota > Mycobacterium) (part 1 of 2)
Projected from a reference pathway through KEGG orthologs, so not all of it need apply to this organism.

[Reaction sequence 1]
1) beta-D-Glucose 6-phosphate <=> D-Glucono-1,5-lactone 6-phosphate. beta-D-Glucose 6-phosphate + NADP+ <=> D-Glucono-1,5-lactone 6-phosphate + NADPH + H+ (R02736, EC 1.1.1.363, 1.1.1.49). Catalysed by glucose-6-phosphate 1-dehydrogenase: RN08_1259, RN08_1618. Alternatively: beta-D-Glucose 6-phosphate + NAD+ <=> D-Glucono-1,5-lactone 6-phosphate + NADH + H+ (R10907, EC 1.1.1.363). Catalysed by glucose-6-phosphate 1-dehydrogenase: RN08_1259, RN08_1618.
2) D-Glucono-1,5-lactone 6-phosphate <=> 6-Phospho-D-gluconate. D-Glucono-1,5-lactone 6-phosphate + H2O <=> 6-Phospho-D-gluconate (R02035, EC 3.1.1.31). Catalysed by 6-phosphogluconolactonase: RN08_1616.
3) 6-Phospho-D-gluconate <=> D-Ribulose 5-phosphate. 6-Phospho-D-gluconate + NADP+ <=> D-Ribulose 5-phosphate + CO2 + NADPH + H+ (R01528, EC 1.1.1.44). Catalysed by 6-phosphogluconate dehydrogenase: RN08_1260, RN08_2049. Alternatively: 6-Phospho-D-gluconate + NAD+ <=> D-Ribulose 5-phosphate + CO2 + NADH + H+ (R10221, EC 1.1.1.343). Catalysed by 6-phosphogluconate dehydrogenase: RN08_1260, RN08_2049.
4) D-Ribulose 5-phosphate <=> D-Xylulose 5-phosphate (R01529, EC 5.1.3.1). Catalysed by ribulose-phosphate 3-epimerase: RN08_1574, RN08_1575.
5) From the product of step 3: D-Ribulose 5-phosphate <=> D-Ribose 5-phosphate. D-Ribose 5-phosphate <=> D-Ribulose 5-phosphate (R01056, EC 5.3.1.6). Catalysed by ribose 5-phosphate isomerase B: RN08_2731.
6) D-Ribose 5-phosphate + D-Xylulose 5-phosphate <=> Sedoheptulose 7-phosphate + D-Glyceraldehyde 3-phosphate. Sedoheptulose 7-phosphate + D-Glyceraldehyde 3-phosphate <=> D-Ribose 5-phosphate + D-Xylulose 5-phosphate (R01641, EC 2.2.1.1). Catalysed by transketolase: RN08_1620.
7) Sedoheptulose 7-phosphate + D-Glyceraldehyde 3-phosphate <=> D-Erythrose 4-phosphate + D-Fructose 6-phosphate (R08575, EC 2.2.1.2). Catalysed by transaldolase: RN08_1619.
8) D-Erythrose 4-phosphate + D-Xylulose 5-phosphate <=> D-Fructose 6-phosphate + D-Glyceraldehyde 3-phosphate. D-Fructose 6-phosphate + D-Glyceraldehyde 3-phosphate <=> D-Erythrose 4-phosphate + D-Xylulose 5-phosphate (R01067, EC 2.2.1.1). Catalysed by transketolase: RN08_1620.
9) D-Fructose 6-phosphate <=> alpha-D-Glucose 6-phosphate. alpha-D-Glucose 6-phosphate <=> D-Fructose 6-phosphate (R13199, EC 5.3.1.9). Catalysed by glucose-6-phosphate isomerase: RN08_1053.
10) alpha-D-Glucose 6-phosphate <=> beta-D-Glucose 6-phosphate (R02739, EC 5.3.1.9). Catalysed by glucose-6-phosphate isomerase: RN08_1053.

[Reaction sequence 2 (genes listed for only part of it)]
1) Oxaloacetate + Propanoyl-CoA <=> 2-Methylcitrate. 2-Methylcitrate + CoA <=> Propanoyl-CoA + Oxaloacetate + H2O (R00931, EC 2.3.3.5). Catalysed by 2-methylcitrate synthase: RN08_1270.
2) 2-Methylcitrate <=> 2-Methyl-trans-aconitate. Reaction R11263. No gene is listed for this step.
3) 2-Methyl-trans-aconitate <=> (Z)-But-2-ene-1,2,3-tricarboxylate. Reaction R11264. No gene is listed for this step.
Alternative to steps 2-3: 2-Methylcitrate <=> (Z)-But-2-ene-1,2,3-tricarboxylate. 2-Methylcitrate <=> (Z)-But-2-ene-1,2,3-tricarboxylate + H2O (R04424, EC 4.2.1.79). Catalysed by 2-methylcitrate dehydratase: RN08_1269.
4) (Z)-But-2-ene-1,2,3-tricarboxylate <=> (2S,3R)-3-Hydroxybutane-1,2,3-tricarboxylate. (2S,3R)-3-Hydroxybutane-1,2,3-tricarboxylate <=> (Z)-But-2-ene-1,2,3-tricarboxylate + H2O (R04425, EC 4.2.1.99). Catalysed by aconitate hydratase A / 2-methylisocitrate dehydratase: RN08_1651, RN08_1652, RN08_1653.
5) (2S,3R)-3-Hydroxybutane-1,2,3-tricarboxylate <=> Succinate. (2S,3R)-3-Hydroxybutane-1,2,3-tricarboxylate <=> Pyruvate + Succinate (R00409, EC 4.1.3.30). Catalysed by isocitrate/methylisocitrate lyase: RN08_0520, RN08_2127.
6) Succinate <=> Fumarate. Quinone + Succinate <=> Hydroquinone + Fumarate (R02164, EC 1.3.5.1). Catalysed by succinate dehydrogenase flavoprotein subunit: RN08_0280, RN08_3661; succinate dehydrogenase iron-sulfur subunit: RN08_0279, RN08_3662; succinate dehydrogenase cytochrome b subunit: RN08_3659; succinate dehydrogenase membrane anchor subunit: RN08_3660; succinate dehydrogenase flavoprotein subunit: RN08_1740; succinate dehydrogenase iron-sulfur subunit: RN08_1741; succinate dehydrogenase subunit C: RN08_1742; succinate dehydrogenase subunit D: RN08_1743.
7) Fumarate <=> (S)-Malate. (S)-Malate <=> Fumarate + H2O (R01082, EC 4.2.1.2). Catalysed by fumarate hydratase, class II: RN08_1233.
8) (S)-Malate <=> Oxaloacetate. (S)-Malate + NAD+ <=> Oxaloacetate + NADH + H+ (R00342, EC 1.1.1.37). Catalysed by malate dehydrogenase: RN08_1387. Alternatively: (S)-Malate + Quinone <=> Oxaloacetate + Hydroquinone (R00361, EC 1.1.5.4). Catalysed by malate dehydrogenase (quinone): RN08_3144.

[Reaction sequence 3]
1) Sulfate <=> Adenylyl sulfate. ATP + Sulfate <=> Diphosphate + Adenylyl sulfate (R00529, EC 2.7.7.4). Catalysed by bifunctional enzyme CysN/CysC: RN08_1439; sulfate adenylyltransferase subunit 2: RN08_1438.
2) Adenylyl sulfate <=> 3'-Phosphoadenylyl sulfate. ATP + Adenylyl sulfate <=> ADP + 3'-Phosphoadenylyl sulfate (R00509, EC 2.7.1.25). Catalysed by bifunctional enzyme CysN/CysC: RN08_1439.
3) 3'-Phosphoadenylyl sulfate <=> Sulfite. Thioredoxin + 3'-Phosphoadenylyl sulfate <=> Thioredoxin disulfide + Sulfite + Adenosine 3',5'-bisphosphate (R02021, EC 1.8.4.8). Catalysed by phosphoadenosine phosphosulfate reductase: RN08_2654.
4) Sulfite <=> Hydrogen sulfide. Hydrogen sulfide + 6 Oxidized ferredoxin + 3 H2O <=> Sulfite + 6 Reduced ferredoxin + 6 H+ (R00859, EC 1.8.7.1). Catalysed by sulfite reductase (ferredoxin): RN08_2652.

[Reaction sequence 4]
1) Nitrate <=> Nitrite. Nitrite + Acceptor + H2O <=> Nitrate + Reduced acceptor (R00798, EC 1.7.99.-). Catalysed by nitrate reductase / nitrite oxidoreductase, alpha subunit: RN08_1305, RN08_1930; nitrate reductase / nitrite oxidoreductase, beta subunit: RN08_1306; nitrate reductase gamma subunit: RN08_1308. Alternatively: Nitrate + Hydroquinone <=> Nitrite + Quinone + H2O (R09497, EC 1.7.5.1). Catalysed by nitrate reductase / nitrite oxidoreductase, alpha subunit: RN08_1305, RN08_1930; nitrate reductase / nitrite oxidoreductase, beta subunit: RN08_1306; nitrate reductase gamma subunit: RN08_1308.
2) Nitrite <=> Ammonia. Ammonia + 3 NAD+ + 2 H2O <=> Nitrite + 3 NADH + 3 H+ (R00787, EC 1.7.1.15). Catalysed by nitrite reductase (NADH) large subunit: RN08_0284; nitrite reductase (NADH) small subunit: RN08_0285.

[Reaction sequence 5]
1) Acetyl-CoA <=> Acetyl phosphate. Acetyl-CoA + Orthophosphate <=> CoA + Acetyl phosphate (R00230, EC 2.3.1.8). Catalysed by phosphate acetyltransferase: RN08_0459.
2) Acetyl phosphate <=> Acetate. ATP + Acetate <=> ADP + Acetyl phosphate (R00315, EC 2.7.2.1). Catalysed by acetate kinase: RN08_0460.

[Reaction sequence 6 (genes listed for only part of it)]
1) Acetyl-CoA <=> Pyruvate. 2 Reduced ferredoxin + Acetyl-CoA + CO2 + 2 H+ <=> 2 Oxidized ferredoxin + Pyruvate + CoA (R01196, EC 1.2.7.11). Catalysed by 2-oxoglutarate/2-oxoacid ferredoxin oxidoreductase subunit alpha: RN08_2721; 2-oxoglutarate/2-oxoacid ferredoxin oxidoreductase subunit beta: RN08_2720.
2) Pyruvate <=> Phosphoenolpyruvate. ATP + Pyruvate + Orthophosphate <=> AMP + Phosphoenolpyruvate + Diphosphate (R00206, EC 2.7.9.1). Catalysed by pyruvate, orthophosphate dikinase: RN08_1265.
3) Phosphoenolpyruvate <=> Oxaloacetate. Reaction R00345. No gene is listed for this step.
Alternative to steps 2-3: Pyruvate <=> Oxaloacetate. ATP + Pyruvate + HCO3- <=> ADP + Orthophosphate + Oxaloacetate (R00344, EC 6.4.1.1). Catalysed by pyruvate carboxylase: RN08_3274.
4) Oxaloacetate <=> (S)-Malate. Reaction R00342 (RN08_1387), as in step 8 of reaction sequence 2.
5) (S)-Malate <=> Fumarate. Reaction R01082 (RN08_1233), as in step 7 of reaction sequence 2.
6) Fumarate <=> Succinate. Reaction R02164 (RN08_0280, RN08_3661, RN08_0279, RN08_3662, RN08_3659, RN08_3660, RN08_1740, RN08_1741, RN08_1742, RN08_1743), as in step 6 of reaction sequence 2.
7) Succinate <=> Succinyl-CoA. ATP + Succinate + CoA <=> ADP + Orthophosphate + Succinyl-CoA (R00405, EC 6.2.1.5). Catalysed by succinyl-CoA synthetase alpha subunit: RN08_1058; succinyl-CoA synthetase beta subunit: RN08_1057.
8) Succinyl-CoA <=> 2-Oxoglutarate. 2 Reduced ferredoxin + Succinyl-CoA + CO2 + 2 H+ <=> 2 Oxidized ferredoxin + 2-Oxoglutarate + CoA (R01197, EC 1.2.7.11, 1.2.7.3). Catalysed by 2-oxoglutarate/2-oxoacid ferredoxin oxidoreductase subunit alpha: RN08_2721; 2-oxoglutarate/2-oxoacid ferredoxin oxidoreductase subunit beta: RN08_2720.
9) 2-Oxoglutarate <=> Isocitrate. Isocitrate + NADP+ <=> 2-Oxoglutarate + CO2 + NADPH + H+ (R00267, EC 1.1.1.42). Catalysed by isocitrate dehydrogenase: RN08_0078, RN08_3687.
10) Isocitrate <=> cis-Aconitate. Isocitrate <=> cis-Aconitate + H2O (R01900, EC 4.2.1.3). Catalysed by aconitate hydratase A / 2-methylisocitrate dehydratase: RN08_1651, RN08_1652, RN08_1653.
11) cis-Aconitate <=> Citrate. Citrate <=> cis-Aconitate + H2O (R01325, EC 4.2.1.3). Catalysed by aconitate hydratase A / 2-methylisocitrate dehydratase: RN08_1651, RN08_1652, RN08_1653.
12) Citrate <=> (3S)-Citryl-CoA. Reaction R01322. No gene is listed for this step.
13) (3S)-Citryl-CoA <=> Oxaloacetate + Acetyl-CoA. Reaction R00354. No gene is listed for this step.

[Reaction sequence 7 (genes listed for only part of it)]
1) CO2 + D-Ribulose 1,5-bisphosphate <=> 3-Phospho-D-glycerate. Reaction R00024. No gene is listed for this step.
2) 3-Phospho-D-glycerate <=> 3-Phospho-D-glyceroyl phosphate. ATP + 3-Phospho-D-glycerate <=> ADP + 3-Phospho-D-glyceroyl phosphate (R01512, EC 2.7.2.3). Catalysed by phosphoglycerate kinase: RN08_1604.
3) 3-Phospho-D-glyceroyl phosphate <=> D-Glyceraldehyde 3-phosphate. D-Glyceraldehyde 3-phosphate + Orthophosphate + NAD+ <=> 3-Phospho-D-glyceroyl phosphate + NADH + H+ (R01061, EC 1.2.1.12). Catalysed by glyceraldehyde 3-phosphate dehydrogenase (phosphorylating): RN08_1603.
4) D-Glyceraldehyde 3-phosphate <=> Glycerone phosphate (R01015, EC 5.3.1.1). Catalysed by triosephosphate isomerase (TIM): RN08_1605.
5) D-Glyceraldehyde 3-phosphate + Glycerone phosphate <=> D-Fructose 1,6-bisphosphate. D-Fructose 1,6-bisphosphate <=> Glycerone phosphate + D-Glyceraldehyde 3-phosphate (R01068, EC 4.1.2.13). Catalysed by fructose-bisphosphate aldolase, class II: RN08_0408.
6) D-Fructose 1,6-bisphosphate <=> D-Fructose 6-phosphate. D-Fructose 1,6-bisphosphate + H2O <=> D-Fructose 6-phosphate + Orthophosphate (R00762, EC 3.1.3.11). Catalysed by fructose-1,6-bisphosphatase II: RN08_1234; fructose-bisphosphatase: RN08_3548.
7) D-Fructose 6-phosphate + D-Glyceraldehyde 3-phosphate <=> D-Erythrose 4-phosphate + D-Xylulose 5-phosphate. Reaction R01067 (RN08_1620), as in step 8 of reaction sequence 1.
8) D-Erythrose 4-phosphate + Glycerone phosphate <=> Sedoheptulose 1,7-bisphosphate. Sedoheptulose 1,7-bisphosphate <=> Glycerone phosphate + D-Erythrose 4-phosphate (R01829, EC 4.1.2.13). Catalysed by fructose-bisphosphate aldolase, class II: RN08_0408.
9) From the product of step 7: D-Erythrose 4-phosphate + D-Fructose 6-phosphate <=> Sedoheptulose 7-phosphate + D-Glyceraldehyde 3-phosphate. Reaction R08575 (RN08_1619), as in step 7 of reaction sequence 1.
10) From the product of step 8: Sedoheptulose 1,7-bisphosphate <=> Sedoheptulose 7-phosphate. Reaction R01845. No gene is listed for this step.
11) Sedoheptulose 7-phosphate + D-Glyceraldehyde 3-phosphate <=> D-Ribose 5-phosphate + D-Xylulose 5-phosphate. Reaction R01641 (RN08_1620), as in step 6 of reaction sequence 1.
12) D-Ribose 5-phosphate <=> D-Ribulose 5-phosphate. Reaction R01056 (RN08_2731), as in step 5 of reaction sequence 1.
13) From the product of step 11: D-Xylulose 5-phosphate <=> D-Ribulose 5-phosphate. Reaction R01529 (RN08_1574, RN08_1575), as in step 4 of reaction sequence 1.
14) D-Ribulose 5-phosphate <=> D-Ribulose 1,5-bisphosphate. Reaction R01523. No gene is listed for this step.

[Reaction sequence 8]
1) 5-Amino-6-(1-D-ribitylamino)uracil <=> 5-Amino-5-(4-hydroxybenzyl)-6-(D-ribitylimino)-5,6-dihydrouracil. 5-Amino-6-(1-D-ribitylamino)uracil + L-Tyrosine + S-Adenosyl-L-methionine <=> 5-Amino-5-(4-hydroxybenzyl)-6-(D-ribitylimino)-5,6-dihydrouracil + Iminoglycine + L-Methionine + 5'-Deoxyadenosine (R12161, EC 2.5.1.147). Catalysed by FO synthase: RN08_1318.
2) 5-Amino-5-(4-hydroxybenzyl)-6-(D-ribitylimino)-5,6-dihydrouracil <=> 7,8-Didemethyl-8-hydroxy-5-deazariboflavin. 5-Amino-5-(4-hydroxybenzyl)-6-(D-ribitylimino)-5,6-dihydrouracil + S-Adenosyl-L-methionine <=> 7,8-Didemethyl-8-hydroxy-5-deazariboflavin + Ammonia + L-Methionine + 5'-Deoxyadenosine (R12162, EC 4.3.1.32). Catalysed by FO synthase: RN08_1318.
3) New starting compound: (2S)-2-Phospholactate <=> (2S)-Lactyl-2-diphospho-5'-guanosine. (2S)-2-Phospholactate + GTP <=> (2S)-Lactyl-2-diphospho-5'-guanosine + Diphosphate (R09397, EC 2.7.7.68). Catalysed by 2-phospho-L-lactate/phosphoenolpyruvate guanylyltransferase: RN08_3292.
4) (2S)-Lactyl-2-diphospho-5'-guanosine + 7,8-Didemethyl-8-hydroxy-5-deazariboflavin <=> Coenzyme F420-0. 7,8-Didemethyl-8-hydroxy-5-deazariboflavin + (2S)-Lactyl-2-diphospho-5'-guanosine <=> Coenzyme F420-0 + GMP (R09398, EC 2.7.8.28). Catalysed by LPPG:FO 2-phospho-L-lactate transferase: RN08_3596.
5) Coenzyme F420-0 <=> Coenzyme F420-1. Coenzyme F420-0 + GTP + L-Glutamate <=> Coenzyme F420-1 + GDP + Orthophosphate (R09399, EC 6.3.2.31). Catalysed by dehydro coenzyme F420 reductase / coenzyme F420-0:L-glutamate ligase / coenzyme F420-1:gamma-L-glutamate ligase: RN08_3597.
6) Coenzyme F420-1 <=> Coenzyme F420. Coenzyme F420-1 + GTP + L-Glutamate <=> Coenzyme F420 + GDP + Orthophosphate (R09400, EC 6.3.2.34). Catalysed by dehydro coenzyme F420 reductase / coenzyme F420-0:L-glutamate ligase / coenzyme F420-1:gamma-L-glutamate ligase: RN08_3597.

[Further reactions]
Acetyl-CoA <=> Malonyl-CoA. ATP + Acetyl-CoA + HCO3- <=> ADP + Orthophosphate + Malonyl-CoA (R00742, EC 6.4.1.2). Catalysed by acetyl-CoA carboxylase biotin carboxyl carrier protein: RN08_3556; acetyl-CoA/propionyl-CoA/long-chain acyl-CoA carboxylase, biotin carboxylase, biotin carboxyl carrier protein: RN08_3624; acetyl-CoA/propionyl-CoA carboxylase carboxyl transferase subunit: RN08_2495.
3-Hydroxypropionyl-CoA <=> Propenoyl-CoA. 3-Hydroxypropionyl-CoA <=> Propenoyl-CoA + H2O (R03045, EC 4.2.1.17). Catalysed by enoyl-CoA hydratase: RN08_1202, RN08_1647, RN08_2751, RN08_3350; 3-hydroxyacyl-CoA dehydrogenase / enoyl-CoA hydratase / 3-hydroxybutyryl-CoA epimerase: RN08_0956.
Propanoyl-CoA <=> (S)-Methylmalonyl-CoA. ATP + Propanoyl-CoA + HCO3- <=> ADP + Orthophosphate + (S)-Methylmalonyl-CoA (R01859, EC 6.4.1.3). Catalysed by acetyl-CoA/propionyl-CoA/long-chain acyl-CoA carboxylase, biotin carboxylase, biotin carboxyl carrier protein: RN08_3624; acetyl-CoA/propionyl-CoA carboxylase carboxyl transferase subunit: RN08_2495; propionyl-CoA/long-chain acyl-CoA carboxylase carboxyl transferase subunit: RN08_3619; acyl-CoA carboxylase epsilon subunit: RN08_3620.
(S)-Methylmalonyl-CoA <=> (R)-Methylmalonyl-CoA. (R)-Methylmalonyl-CoA <=> (S)-Methylmalonyl-CoA (R02765, EC 5.1.99.1). Catalysed by methylmalonyl-CoA/ethylmalonyl-CoA epimerase: RN08_1481.
(R)-Methylmalonyl-CoA <=> Succinyl-CoA (R00833, EC 5.4.99.2). Catalysed by methylmalonyl-CoA mutase: RN08_1673, RN08_1674.
Crotonoyl-CoA <=> (S)-3-Hydroxybutanoyl-CoA. (S)-3-Hydroxybutanoyl-CoA <=> Crotonoyl-CoA + H2O (R03026, EC 4.2.1.17). Catalysed by enoyl-CoA hydratase: RN08_1202, RN08_1647, RN08_2751, RN08_3350; 3-hydroxyacyl-CoA dehydrogenase / enoyl-CoA hydratase / 3-hydroxybutyryl-CoA epimerase: RN08_0956.
(S)-3-Hydroxybutanoyl-CoA <=> Acetoacetyl-CoA. (S)-3-Hydroxybutanoyl-CoA + NAD+ <=> Acetoacetyl-CoA + NADH + H+ (R01975, EC 1.1.1.35). Catalysed by 3-hydroxyacyl-CoA dehydrogenase / enoyl-CoA hydratase / 3-hydroxybutyryl-CoA epimerase: RN08_0956.
Acetoacetyl-CoA <=> Acetyl-CoA. 2 Acetyl-CoA <=> CoA + Acetoacetyl-CoA (R00238, EC 2.3.1.16, 2.3.1.9). Catalysed by acetyl-CoA C-acetyltransferase: RN08_0275, RN08_0955, RN08_1018, RN08_1206, RN08_1482, RN08_2072, RN08_3898, RN08_3922, RN08_3932; acetyl-CoA acyltransferase: RN08_3922, RN08_3932, RN08_3077.
2-Hydroxy-2,4-pentadienoate <=> 4-Hydroxy-2-oxopentanoate. 2-Hydroxy-2,4-pentadienoate + H2O <=> 4-Hydroxy-2-oxopentanoate (R02601, EC 4.2.1.80). Catalysed by 2-keto-4-pentenoate hydratase: RN08_3912.
4-Hydroxy-2-oxopentanoate <=> Pyruvate + Acetaldehyde. Acetaldehyde + Pyruvate <=> 4-Hydroxy-2-oxopentanoate (R00750, EC 4.1.3.39). Catalysed by 4-hydroxy 2-oxovalerate aldolase: RN08_3829, RN08_3910.
Acetaldehyde <=> Acetyl-CoA. Acetaldehyde + CoA + NAD+ <=> Acetyl-CoA + NADH + H+ (R00228, EC 1.2.1.10). Catalysed by acetaldehyde dehydrogenase: RN08_3911.
(2S)-Ethylmalonyl-CoA <=> (2R)-Ethylmalonyl-CoA (R09979, EC 5.1.99.1). Catalysed by methylmalonyl-CoA/ethylmalonyl-CoA epimerase: RN08_1481.
Oxaloacetate + Acetyl-CoA <=> Citrate. Citrate + CoA <=> Acetyl-CoA + H2O + Oxaloacetate (R00351, EC 2.3.3.1, 2.3.3.5). Catalysed by citrate synthase: RN08_0988, RN08_0998; 2-methylcitrate synthase: RN08_1270.
Isocitrate <=> Oxalosuccinate. Isocitrate + NADP+ <=> Oxalosuccinate + NADPH + H+ (R01899, EC 1.1.1.42). Catalysed by isocitrate dehydrogenase: RN08_0078, RN08_3687.
Oxalosuccinate <=> 2-Oxoglutarate. Oxalosuccinate <=> 2-Oxoglutarate + CO2 (R00268, EC 1.1.1.42). Catalysed by isocitrate dehydrogenase: RN08_0078, RN08_3687.
2-Oxoglutarate <=> L-Glutamate. L-Glutamate + NADP+ + H2O <=> 2-Oxoglutarate + Ammonia + NADPH + H+ (R00248, EC 1.4.1.13). Catalysed by glutamate synthase (NADPH) large chain: RN08_4263; glutamate synthase (NADPH) small chain: RN08_4262.
5-Aminopentanoate <=> 5-Oxopentanoate. 5-Aminopentanoate + 2-Oxoglutarate <=> 5-Oxopentanoate + L-Glutamate (R02274, EC 2.6.1.48). Catalysed by 4-aminobutyrate aminotransferase / (S)-3-amino-2-methylpropionate transaminase / 5-aminovalerate transaminase: RN08_2870.
5-Oxopentanoate <=> Glutarate. 5-Oxopentanoate + NAD+ + H2O <=> Glutarate + NADH + H+ (R02401, EC 1.2.1.20). Catalysed by succinate-semialdehyde dehydrogenase / glutarate-semialdehyde dehydrogenase: RN08_0265, RN08_1922.
Glutaryl-CoA <=> Crotonoyl-CoA. Glutaryl-CoA + Electron-transferring flavoprotein <=> Crotonoyl-CoA + Reduced electron-transferring flavoprotein + CO2 (R02488, EC 1.3.8.6). Catalysed by glutaryl-CoA dehydrogenase: RN08_0451.
L-2-Aminoadipate 6-semialdehyde <=> L-2-Aminoadipate (R13037). Catalysed by L-aminoadipate-semialdehyde dehydrogenase: RN08_3633.
Glycine <=> L-Serine. 5,10-Methylenetetrahydrofolate + Glycine + H2O <=> Tetrahydrofolate + L-Serine (R00945, EC 2.1.2.1). Catalysed by glycine hydroxymethyltransferase: RN08_0083, RN08_1228.
D-Glycerate <=> 2-Phospho-D-glycerate. D-Glycerate + ATP <=> 2-Phospho-D-glycerate + ADP (R08572, EC 2.7.1.165). Catalysed by glycerate 2-kinase: RN08_2447.
2-Phospho-D-glycerate <=> Phosphoenolpyruvate. 2-Phospho-D-glycerate <=> Phosphoenolpyruvate + H2O (R00658, EC 4.2.1.11). Catalysed by enolase 1/2/3: RN08_1144.
trans-Cinnamate <=> cis-3-(3-Carboxyethenyl)-3,5-cyclohexadiene-1,2-diol. trans-Cinnamate + Oxygen + NADH + H+ <=> cis-3-(3-Carboxyethenyl)-3,5-cyclohexadiene-1,2-diol + NAD+ (R06783, EC 1.14.12.19). Catalysed by 3-phenylpropionate/trans-cinnamate dioxygenase ferredoxin reductase component: RN08_2074.
5-Carboxy-2-pentenoyl-CoA <=> (3S)-3-Hydroxyadipyl-CoA. 5-Carboxy-2-pentenoyl-CoA + H2O <=> (3S)-3-Hydroxyadipyl-CoA (R06942, EC 4.2.1.17). Catalysed by enoyl-CoA hydratase: RN08_1202, RN08_1647, RN08_2751, RN08_3350; 3-hydroxyacyl-CoA dehydrogenase / enoyl-CoA hydratase / 3-hydroxybutyryl-CoA epimerase: RN08_0956.
(3S)-3-Hydroxyadipyl-CoA <=> 3-Oxoadipyl-CoA. (3S)-3-Hydroxyadipyl-CoA + NAD+ <=> 3-Oxoadipyl-CoA + NADH + H+ (R06941, EC 1.1.1.157, 1.1.1.35). Catalysed by 3-hydroxybutyryl-CoA dehydrogenase: RN08_0521, RN08_1905; 3-hydroxyacyl-CoA dehydrogenase / enoyl-CoA hydratase / 3-hydroxybutyryl-CoA epimerase: RN08_0956.
3-Oxoadipyl-CoA <=> Succinyl-CoA. Succinyl-CoA + Acetyl-CoA <=> CoA + 3-Oxoadipyl-CoA (R00829, EC 2.3.1.16). Catalysed by acetyl-CoA acyltransferase: RN08_3922, RN08_3932, RN08_3077.
Acetate <=> Acetyl-CoA. ATP + Acetate + CoA <=> AMP + Diphosphate + Acetyl-CoA (R00235, EC 6.2.1.1). Catalysed by acetyl-CoA synthetase: RN08_4043.
10-Formyltetrahydrofolate <=> 5,10-Methenyltetrahydrofolate. 5,10-Methenyltetrahydrofolate + H2O <=> 10-Formyltetrahydrofolate + H+ (R01655, EC 3.5.4.9). Catalysed by methylenetetrahydrofolate dehydrogenase (NADP+) / methenyltetrahydrofolate cyclohydrolase: RN08_3703.
5,10-Methenyltetrahydrofolate <=> 5,10-Methylenetetrahydrofolate. 5,10-Methylenetetrahydrofolate + NADP+ <=> 5,10-Methenyltetrahydrofolate + NADPH (R01220, EC 1.5.1.5). Catalysed by methylenetetrahydrofolate dehydrogenase (NADP+) / methenyltetrahydrofolate cyclohydrolase: RN08_3703.
(2R)-3-Sulfolactate <=> 3-Sulfopyruvate. (2R)-3-Sulfolactate + NAD+ <=> 3-Sulfopyruvate + NADH + H+ (R07136, EC 1.1.1.37). Catalysed by malate dehydrogenase: RN08_1387.
L-Aspartate <=> 4-Phospho-L-aspartate. ATP + L-Aspartate <=> ADP + 4-Phospho-L-aspartate (R00480, EC 2.7.2.4). Catalysed by aspartate kinase: RN08_4091.
4-Phospho-L-aspartate <=> L-Aspartate 4-semialdehyde. L-Aspartate 4-semialdehyde + Orthophosphate + NADP+ <=> 4-Phospho-L-aspartate + NADPH + H+ (R02291, EC 1.2.1.11). Catalysed by aspartate-semialdehyde dehydrogenase: RN08_4090.
3-Oxopropanoate <=> Acetyl-CoA. 3-Oxopropanoate + CoA + NAD+ <=> Acetyl-CoA + CO2 + NADH + H+ (R00705, EC 1.2.1.18, 1.2.1.27). Catalysed by malonate-semialdehyde dehydrogenase (acetylating) / methylmalonate-semialdehyde dehydrogenase: RN08_0840.
3-Oxopropanoate <=> Acetyl-CoA. 3-Oxopropanoate + CoA + NADP+ <=> Acetyl-CoA + CO2 + NADPH + H+ (R00706, EC 1.2.1.18). Catalysed by malonate-semialdehyde dehydrogenase (acetylating) / methylmalonate-semialdehyde dehydrogenase: RN08_0840.
D-Fructose 6-phosphate <=> D-Fructose 1,6-bisphosphate. ATP + D-Fructose 6-phosphate <=> ADP + D-Fructose 1,6-bisphosphate (R00756, EC 2.7.1.11). Catalysed by 6-phosphofructokinase 2: RN08_2248; ATP-dependent phosphofructokinase / diphosphate-dependent phosphofructokinase: RN08_3322.
Acetaldehyde <=> Acetate. Acetaldehyde + NAD+ + H2O <=> Acetate + NADH + H+ (R00710, EC 1.2.1.3). Catalysed by aldehyde dehydrogenase (NAD+): RN08_0168, RN08_0253, RN08_0857.
Acetaldehyde <=> Acetate. Acetaldehyde + NADP+ + H2O <=> Acetate + NADPH + H+ (R00711, EC 1.2.1.-). Catalysed by aldehyde dehydrogenase: RN08_0511.
Glycolate <=> Glyoxylate. Glycolate + Oxygen <=> Glyoxylate + Hydrogen peroxide (R00475, EC 1.1.3.15). Catalysed by glycolate dehydrogenase FAD-linked subunit: RN08_1406, RN08_2526.
Glycolate <=> Glyoxylate. Glycolate + Acceptor <=> Glyoxylate + Reduced acceptor (R00476, EC 1.1.99.14). Catalysed by glycolate dehydrogenase FAD-linked subunit: RN08_1406, RN08_2526.
(S)-Malate <=> Glyoxylate. (S)-Malate + CoA <=> Acetyl-CoA + H2O + Glyoxylate (R00472, EC 2.3.3.9). Catalysed by malate synthase: RN08_2041.
Pyruvate <=> Phosphoenolpyruvate. ATP + Pyruvate <=> ADP + Phosphoenolpyruvate (R00200, EC 2.7.1.40). Catalysed by pyruvate kinase: RN08_1790.
Phosphoenolpyruvate <=> Enolpyruvoyl-2-diphospho-5'-guanosine. Phosphoenolpyruvate + GTP <=> Enolpyruvoyl-2-diphospho-5'-guanosine + Diphosphate (R12646, EC 2.7.7.105). Catalysed by 2-phospho-L-lactate/phosphoenolpyruvate guanylyltransferase: RN08_3292.
Enolpyruvoyl-2-diphospho-5'-guanosine + 7,8-Didemethyl-8-hydroxy-5-deazariboflavin <=> Dehydro coenzyme F420-0. Enolpyruvoyl-2-diphospho-5'-guanosine + 7,8-Didemethyl-8-hydroxy-5-deazariboflavin <=> GMP + Dehydro coenzyme F420-0 (R12648, EC 2.7.8.28). Catalysed by LPPG:FO 2-phospho-L-lactate transferase: RN08_3596.
Dehydro coenzyme F420-0 <=> Coenzyme F420-0. Coenzyme F420-0 + FMN <=> Dehydro coenzyme F420-0 + Reduced FMN (R12720, EC 1.3.8.17). Catalysed by dehydro coenzyme F420 reductase / coenzyme F420-0:L-glutamate ligase / coenzyme F420-1:gamma-L-glutamate ligase: RN08_3597.
Pyruvate <=> Acetyl-CoA. Pyruvate + CoA + NAD+ <=> Acetyl-CoA + CO2 + NADH + H+ (R00209, EC 1.2.1.104). Catalysed by pyruvate dehydrogenase E1 component: RN08_2488, RN08_2489; dihydrolipoyl dehydrogenase: RN08_0515; pyruvate dehydrogenase E2 component (dihydrolipoyllysine-residue acetyltransferase): RN08_2459.
Succinate semialdehyde <=> Succinate. Succinate semialdehyde + NAD+ + H2O <=> Succinate + NADH + H+ (R00713, EC 1.2.1.16). Catalysed by succinate-semialdehyde dehydrogenase / glutarate-semialdehyde dehydrogenase: RN08_0265, RN08_1922.
Succinate semialdehyde <=> Succinate. Succinate semialdehyde + NADP+ + H2O <=> Succinate + NADPH + H+ (R00714, EC 1.2.1.16, 1.2.1.79). Catalysed by succinate-semialdehyde dehydrogenase / glutarate-semialdehyde dehydrogenase: RN08_0265, RN08_1922.
(S)-3-Hydroxybutanoyl-CoA <=> Acetoacetyl-CoA. (S)-3-Hydroxybutanoyl-CoA + NADP+ <=> Acetoacetyl-CoA + NADPH + H+ (R01976, EC 1.1.1.157). Catalysed by 3-hydroxybutyryl-CoA dehydrogenase: RN08_0521, RN08_1905.
Oxaloacetate <=> Phosphoenolpyruvate. GTP + Oxaloacetate <=> GDP + Phosphoenolpyruvate + CO2 (R00431, EC 4.1.1.32). Catalysed by phosphoenolpyruvate carboxykinase (GTP): RN08_0241.
Oxaloacetate <=> Phosphoenolpyruvate. ITP + Oxaloacetate <=> IDP + Phosphoenolpyruvate + CO2 (R00726, EC 4.1.1.32). Catalysed by phosphoenolpyruvate carboxykinase (GTP): RN08_0241.
L-Glutamate <=> L-Glutamine. 2 L-Glutamate + NADP+ <=> L-Glutamine + 2-Oxoglutarate + NADPH + H+ (R00114, EC 1.4.1.13). Catalysed by glutamate synthase (NADPH) large chain: RN08_4263; glutamate synthase (NADPH) small chain: RN08_4262.
L-Glutamate <=> 2-Oxoglutarate. L-Glutamate + NAD+ + H2O <=> 2-Oxoglutarate + Ammonia + NADH + H+ (R00243, EC 1.4.1.2). Catalysed by glutamate dehydrogenase: RN08_2744.
2-Oxoglutarate <=> Succinyl-CoA. 2-Oxoglutarate + CoA + NAD+ <=> Succinyl-CoA + CO2 + NADH + H+ (R08549, EC 1.2.1.105). Catalysed by dihydrolipoyl dehydrogenase: RN08_0515; multifunctional 2-oxoglutarate metabolism enzyme: RN08_1396.
L-Glutamate <=> 4-Aminobutanoate. L-Glutamate <=> 4-Aminobutanoate + CO2 (R00261, EC 4.1.1.15). Catalysed by glutamate decarboxylase: RN08_3793.
4-Aminobutanoate <=> Succinate semialdehyde. 4-Aminobutanoate + 2-Oxoglutarate <=> Succinate semialdehyde + L-Glutamate (R01648, EC 2.6.1.19). Catalysed by 4-aminobutyrate aminotransferase / (S)-3-amino-2-methylpropionate transaminase / 5-aminovalerate transaminase: RN08_2870.
L-Glutamate <=> L-Glutamyl-tRNA(Glu). tRNA(Glu) + L-Glutamate + ATP <=> L-Glutamyl-tRNA(Glu) + Diphosphate + AMP (R05578, EC 6.1.1.17). Catalysed by glutamyl-tRNA synthetase: RN08_3301.
L-Glutamyl-tRNA(Glu) <=> (S)-4-Amino-5-oxopentanoate. L-Glutamyl-tRNA(Glu) + NADPH + H+ <=> (S)-4-Amino-5-oxopentanoate + tRNA(Glu) + NADP+ (R04109, EC 1.2.1.70). Catalysed by glutamyl-tRNA reductase: RN08_0569.
(S)-4-Amino-5-oxopentanoate <=> 5-Aminolevulinate. 5-Aminolevulinate <=> (S)-4-Amino-5-oxopentanoate (R02272, EC 5.4.3.8). Catalysed by glutamate-1-semialdehyde 2,1-aminomutase: RN08_0586.
5-Aminolevulinate <=> Porphobilinogen. 2 5-Aminolevulinate <=> Porphobilinogen + 2 H2O (R00036, EC 4.2.1.24). Catalysed by porphobilinogen synthase: RN08_0573.
Porphobilinogen <=> Hydroxymethylbilane. 4 Porphobilinogen + H2O <=> Hydroxymethylbilane + 4 Ammonia (R00084, EC 2.5.1.61). Catalysed by hydroxymethylbilane synthase: RN08_0570.
Hydroxymethylbilane <=> Uroporphyrinogen III. Hydroxymethylbilane <=> Uroporphyrinogen III + H2O (R03165, EC 4.2.1.75). Catalysed by uroporphyrinogen-III synthase: RN08_0292; uroporphyrinogen III methyltransferase / synthase: RN08_0571.
Uroporphyrinogen III <=> Precorrin 2. 2 S-Adenosyl-L-methionine + Uroporphyrinogen III <=> 2 S-Adenosyl-L-homocysteine + Precorrin 2 (R03194, EC 2.1.1.107). Catalysed by uroporphyrin-III C-methyltransferase / precorrin-2 dehydrogenase / sirohydrochlorin ferrochelatase: RN08_3138; uroporphyrinogen III methyltransferase / synthase: RN08_0571.
Precorrin 2 <=> Sirohydrochlorin. Precorrin 2 + NAD+ <=> Sirohydrochlorin + NADH + H+ (R03947, EC 1.3.1.76). Catalysed by uroporphyrin-III C-methyltransferase / precorrin-2 dehydrogenase / sirohydrochlorin ferrochelatase: RN08_3138.
Isocitrate <=> Glyoxylate. Isocitrate <=> Succinate + Glyoxylate (R00479, EC 4.1.3.1). Catalysed by isocitrate/methylisocitrate lyase: RN08_0520, RN08_2127.
3-Phospho-D-glycerate <=> 3-Phosphonooxypyruvate. 3-Phospho-D-glycerate + NAD+ <=> 3-Phosphonooxypyruvate + NADH + H+ (R01513, EC 1.1.1.95). Catalysed by D-3-phosphoglycerate dehydrogenase / 2-oxoglutarate reductase: RN08_0809, RN08_3306.
D-Fructose 6-phosphate <=> D-Fructose 1,6-bisphosphate. Diphosphate + D-Fructose 6-phosphate <=> Orthophosphate + D-Fructose 1,6-bisphosphate (R00764, EC 2.7.1.90). Catalysed by ATP-dependent phosphofructokinase / diphosphate-dependent phosphofructokinase: RN08_3322.
D-Ribose 5-phosphate <=> 5-Phospho-alpha-D-ribose 1-diphosphate. ATP + D-Ribose 5-phosphate <=> AMP + 5-Phospho-alpha-D-ribose 1-diphosphate (R01049, EC 2.7.6.1). Catalysed by ribose-phosphate pyrophosphokinase: RN08_1136.
L-Serine <=> O-Acetyl-L-serine. L-Serine + Acetyl-CoA <=> O-Acetyl-L-serine + CoA (R00586, EC 2.3.1.30). Catalysed by serine O-acetyltransferase: RN08_2590.

The pathway described above: Microbial metabolism in diverse environments - Mycobacterium tuberculosis variant microti
KEGG pathway mmic01120
Class: Pathway map
